One subsystem of blankName (saracardoso/Metabolic_Models), a genome-scale metabolic model of Homo sapiens: 27 reactions and 12 genes.

1. MAR04160, EC 3.5.4.16
   GTP + H2O -> 6-[(1S,2R)-1,2-dihydroxy-3-triphosphooxypropyl]-7,8-dihydropterin + formate + H+  (cytosol)
   Genes: GCH1
   Evidence: PMID 10727395
   KEGG R00424; MetaNetX MNXR100453

2. MAR04163, EC 4.2.3.12
   6-[(1S,2R)-1,2-dihydroxy-3-triphosphooxypropyl]-7,8-dihydropterin -> 6-pyruvoyltetrahydropterin + triphosphate  (cytosol)
   Genes: PTS
   Evidence: PMID 7493990
   KEGG R04286; MetaNetX MNXR103331

3. MAR04165, EC 1.1.1.153
   6-pyruvoyltetrahydropterin + 2 H+ + 2 NADPH <-> 2 NADP+ + tetrahydrobiopterin  (cytosol)
   Genes: SPR
   KEGG R08208

4. MAR04523, EC 1.5.1.34
   dihydrobiopterin + H+ + NADPH <-> NADP+ + tetrahydrobiopterin  (cytosol)
   Genes: QDPR
   Evidence: PMID 7317032
   KEGG R01794; MetaNetX MNXR105334, MNXR107173

5. L-Tryptophan, Tetrahydrobiopterin:Oxygen Oxidoreductase (5-Hydroxylating), EC 1.14.16.4
   O2 + tetrahydrobiopterin + tryptophan -> 5-hydroxy-L-tryptophan + dihydrobiopterin + H2O  (cytosol)
   Genes: TPH1 or TPH2 Closed in the default model.

6. MAR08740
   5-methyl-THF + dihydrobiopterin -> 5,10-methylene-THF + H+ + tetrahydrobiopterin  (cytosol)
   MetaNetX MNXR97459 Closed in the default model.

7. MAR04166, EC 1.1.1.153, 1.1.1.220
   6-pyruvoyltetrahydropterin + H+ + NADPH -> 6-lactoyl-5,6,7,8-tetrahydropterin + NADP+  (cytosol)
   Genes: SPR
   Evidence: PMID 1883349, 2511841
   KEGG R04285; MetaNetX MNXR105367 Closed in the default model.

8. MAR04167, EC 1.1.1.153
   6-lactoyl-5,6,7,8-tetrahydropterin + H+ + NADPH -> NADP+ + tetrahydrobiopterin  (cytosol)
   Genes: SPR
   Evidence: PMID 1883349
   KEGG R01813; MetaNetX MNXR105336 Closed in the default model.

9. MAR04816, EC 3.1.3.1
   6-[(1S,2R)-1,2-dihydroxy-3-triphosphooxypropyl]-7,8-dihydropterin + 3 H2O -> dihydroneopterin + 2 H+ + 3 Pi  (cytosol)
   Genes: ALPL or ALPP or ALPG or ALPI
   Evidence: PMID 1730777
   KEGG R04620; MetaNetX MNXR95665 Closed in the default model.

10. MAR04817, EC 3.5.4.16
   2,5-diamino-6-(5-triphosphoryl-3,4-trihydroxy-2-oxopentyl)-amino-4-oxopyrimidine <-> 6-[(1S,2R)-1,2-dihydroxy-3-triphosphooxypropyl]-7,8-dihydropterin + H2O  (cytosol)
   Genes: GCH1
   Evidence: PMID 10727395
   KEGG R04639; MetaNetX MNXR105370

11. MAR04833, EC 3.5.4.16
   2,5-diaminopyrimidine nucleoside triphosphate + formate + H+ <-> formamidopyrimidine nucleoside triphosphate + H2O  (cytosol)
   Genes: GCH1
   Evidence: PMID 10727395
   KEGG R05046; MetaNetX MNXR105382

12. MAR04162, EC 3.5.4.16
   GTP + H2O -> 6-[(1S,2R)-1,2-dihydroxy-3-triphosphooxypropyl]-7,8-dihydropterin + formate + H+  (nucleus)
   Genes: GCH1
   Evidence: PMID 10727395
   KEGG R00424; MetaNetX MNXR100453

13. MAR04818, EC 3.5.4.16
   2,5-diamino-6-(5-triphosphoryl-3,4-trihydroxy-2-oxopentyl)-amino-4-oxopyrimidine <-> 6-[(1S,2R)-1,2-dihydroxy-3-triphosphooxypropyl]-7,8-dihydropterin + H2O  (nucleus)
   Genes: GCH1
   Evidence: PMID 10727395
   KEGG R04639; MetaNetX MNXR105370

14. MAR08738, EC 4.2.3.12
   6-[(1S,2R)-1,2-dihydroxy-3-triphosphooxypropyl]-7,8-dihydropterin -> 6-pyruvoyltetrahydropterin + triphosphate  (nucleus)
   Genes: PTS
   KEGG R04286; MetaNetX MNXR103331

15. MAR08739, EC 1.1.1.153
   6-pyruvoyltetrahydropterin + 2 H+ + 2 NADPH -> 2 NADP+ + tetrahydrobiopterin  (nucleus)
   Genes: SPR
   KEGG R08208; MetaNetX MNXR104500

16. MAR04834, EC 3.5.4.16
   2,5-diaminopyrimidine nucleoside triphosphate + formate + H+ <-> formamidopyrimidine nucleoside triphosphate + H2O  (nucleus)
   Genes: GCH1
   Evidence: PMID 10727395
   KEGG R05046; MetaNetX MNXR105382

17. MAR04169, EC 3.5.4.16
   GTP + H2O -> formamidopyrimidine nucleoside triphosphate  (cytosol)
   Genes: GCH1
   Evidence: PMID 10727395
   KEGG R00428; MetaNetX MNXR105308

18. MAR04170, EC 3.5.4.16
   GTP + H2O -> formamidopyrimidine nucleoside triphosphate  (nucleus)
   Genes: GCH1
   Evidence: PMID 10727395
   KEGG R00428; MetaNetX MNXR105308

19. MAR04539, EC 4.2.1.96
   4alpha-hydroxytetrahydrobiopterin <-> H2O + O2-4a-cyclic-tetrahydrobiopterin  (cytosol)
   Genes: PCBD2 or PCBD1
   Evidence: PMID 10727395, 8921004, 10727395, 10727395, 10727395
   MetaNetX MNXR103536

20. MAR04541, EC 4.2.1.96
   O2-4a-cyclic-tetrahydrobiopterin <-> quinonoid dihydrobiopterin  (cytosol)
   Genes: PCBD2 or PCBD1
   MetaNetX MNXR103715

21. MAR04543, EC 4.2.1.96
   4alpha-hydroxytetrahydrobiopterin <-> H2O + quinonoid dihydrobiopterin  (cytosol)
   Genes: PCBD2 or PCBD1
   Evidence: PMID 1988938, 1355046, 10727395
   KEGG R04734; MetaNetX MNXR103474

22. MAR04540, EC 4.2.1.96
   4alpha-hydroxytetrahydrobiopterin <-> H2O + O2-4a-cyclic-tetrahydrobiopterin  (nucleus)
   Genes: PCBD2 or PCBD1
   Evidence: PMID 10727395, 8921004, 10727395, 10727395, 10727395
   MetaNetX MNXR103536

23. MAR04542, EC 4.2.1.96
   O2-4a-cyclic-tetrahydrobiopterin <-> quinonoid dihydrobiopterin  (nucleus)
   Genes: PCBD2 or PCBD1
   Evidence: PMID 8921004
   MetaNetX MNXR103715

24. MAR04544, EC 4.2.1.96
   4alpha-hydroxytetrahydrobiopterin <-> H2O + quinonoid dihydrobiopterin  (nucleus)
   Genes: PCBD2 or PCBD1
   Evidence: PMID 1988938, 1355046, 10727395
   KEGG R04734; MetaNetX MNXR103474

25. MAR04835, EC 3.5.4.16
   2,5-diamino-6-(5-triphosphoryl-3,4-trihydroxy-2-oxopentyl)-amino-4-oxopyrimidine <-> 2,5-diaminopyrimidine nucleoside triphosphate  (cytosol)
   Genes: GCH1
   Evidence: PMID 10727395
   KEGG R05048; MetaNetX MNXR105383

26. MAR04836, EC 3.5.4.16
   2,5-diamino-6-(5-triphosphoryl-3,4-trihydroxy-2-oxopentyl)-amino-4-oxopyrimidine <-> 2,5-diaminopyrimidine nucleoside triphosphate  (nucleus)
   Genes: GCH1
   Evidence: PMID 10727395
   KEGG R05048; MetaNetX MNXR105383

27. MAR08538, EC 4.2.1.96
   4alpha-hydroxytetrahydrobiopterin -> dihydrobiopterin + H2O  (cytosol)
   Genes: PCBD2 or PCBD1
   KEGG R04734; MetaNetX MNXR104802

Genes: GCH1, PTS, SPR, QDPR, PCBD2, PCBD1, ALPL, ALPP, ALPG, ALPI, TPH1, TPH2

Subsystem: Biopterin metabolism